One subsystem of 147645.106 (emmamglass/ProbioticsAndWomensHealth), a genome-scale metabolic model of Paracoccus yeei: 17 reactions and 13 genes.
The model file names no subsystems; reactions are grouped by the subsystem or pathway that their identifiers have in BiGG, VMH, KEGG or MetaCyc, so a group may be only a fragment of its pathway.
The model names genes by KEGG entries, such as pye:A6J80_00465. These are probably homologs, not this organism's own genes.

reaction | equation | compartment | EC | gene rule | PMID
Dihydroxy-Acid Dehydratase | 2,3-Dihydroxy-3-methylvalerate → 3MOP + H2O | cytosol | 4.2.1.9 | pye:A6J80_00465 or lagg:B0E33_20210 | -
(2R,3S)-3-isopropylmalate:NAD+ oxidoreductase | 3-Isopropylmalate + NAD ⇌ 2-isopropyl-3-oxosuccinate + NADH + H+ | cytosol | 1.1.1.85 | pye:A6J80_08130 | -
Isopropylmalate Isomerase | 3-Isopropylmalate ⇌ 2-Isopropylmaleate + H2O | cytosol | 4.2.1.33 | pye:A6J80_12160 or pmut:DPM13_10625 | -
Isopropylmalate Isomerase | 2-Isopropylmalate ⇌ H2O + 2-Isopropylmaleate | cytosol | 4.2.1.33 | pye:A6J80_12160 or pmut:DPM13_10625 | -
(R)-2-Methylmalate Hydro-Lyase | D-Citramalate ⇌ H2O + Citraconate | cytosol | 4.2.1.35 | pye:A6J80_12160 or pmut:DPM13_10625 | -
2-methylmaleate hydratase | Citraconate + H2O ⇌ D-erythro-3-Methylmalate | cytosol | - | pye:A6J80_12160 or pmut:DPM13_10625 | -
(2R,3S)-3-methylmalate:NAD+ oxidoreductase | D-erythro-3-Methylmalate + NAD → NADH + CO2 + 2-Oxobutyrate | cytosol | 1.1.1.85 | pye:A6J80_08130 | -
Acetolactate Synthase | Pyruvate + H+ + 2-Oxobutyrate ⇌ CO2 + 2-Aceto-2-hydroxybutanoate | cytosol | 2.2.1.6 | pye:A6J80_14605 or pye:A6J80_14610 or bof:FQV39_10725 or pye:A6J80_06140 | -
(S)-2-Aceto-2-hydroxybutanoate:NADP+ oxidoreductase (isomerizing) | 2-Aceto-2-hydroxybutanoate ⇌ (R)-3-Hydroxy-3-methyl-2-oxopentanoate | cytosol | 1.1.1.86, 5.4.99.3 | pye:A6J80_19310 | -
(R)-2,3-Dihydroxy-3-methylpentanoate:NADP+ oxidoreductase | NADP + 2,3-Dihydroxy-3-methylvalerate ⇌ NADPH + H+ + (R)-3-Hydroxy-3-methyl-2-oxopentanoate | cytosol | 1.1.1.86 | pye:A6J80_19310 | -
(R)-2,3-Dihydroxy-3-methylbutanoate:NADP+ oxidoreductase | NADP + 2,3-Dihydroxy-isovalerate ⇌ NADPH + H+ + 2-Oxo-3-hydroxyisovalerate | cytosol | 1.1.1.86 | pye:A6J80_19310 | -
(S)-2-Acetolactate methylmutase | (2S)-2-hydroxy-2-methyl-3-oxobutanoate ⇌ 2-Oxo-3-hydroxyisovalerate | cytosol | 1.1.1.86, 5.4.99.3 | pye:A6J80_19310 | -
(S)-2-acetolactate pyruvate-lyase (carboxylating) | 2 Pyruvate + H+ → CO2 + (2S)-2-hydroxy-2-methyl-3-oxobutanoate | cytosol | 2.2.1.6, 4.1.3.18 | pye:A6J80_14605 or pye:A6J80_14610 or bof:FQV39_10725 or pye:A6J80_06140 | -
(R)-2,3-Dihydroxy-3-methylbutanoate:NADP+ oxidoreductase (isomerizing) | (2S)-2-hydroxy-2-methyl-3-oxobutanoate + NADPH + H+ ⇌ NADP + (2R)-2,3-dihydroxy-3-methylbutanoate | cytosol | 1.1.1.86 | pye:A6J80_19310 | -
(R)-2,3-Dihydroxy-3-methylbutanoate hydro-lyase | (2R)-2,3-dihydroxy-3-methylbutanoate → 3-Methyl-2-oxobutanoate + H2O | cytosol | 4.2.1.9 | pye:A6J80_00465 or lagg:B0E33_20210 | -
2-Isopropylmalate Synthase | H2O + Acetyl-CoA + 3-Methyl-2-oxobutanoate → CoA + H+ + 2-Isopropylmalate | cytosol | 2.3.3.13, 4.1.3.12 | pye:A6J80_03775 or pmut:DPM13_17075 | -
Valine--Pyruvate Aminotransferase | Pyruvate + L-Valine ⇌ L-Alanine + 3-Methyl-2-oxobutanoate | cytosol | 2.6.1.66 | lhk:LHK_02491 | -

Genes: pye:A6J80_00465, lagg:B0E33_20210, pye:A6J80_08130, pye:A6J80_12160, pmut:DPM13_10625, pye:A6J80_03775, pmut:DPM13_17075, pye:A6J80_19310, pye:A6J80_14605, pye:A6J80_14610, bof:FQV39_10725, pye:A6J80_06140, lhk:LHK_02491

Subsystem: Valine, leucine and isoleucine biosynthesis